One subsystem of Ectocarpus_Saccharina_orthofinder (natJimenez/eukaryo_methods), a genome-scale metabolic model of an organism or community that the file does not name: 5 reactions and 6 genes.

- acetyl-CoA + H2O + oxaloacetate → citrate + CoA + H+ in the cytosol. citrate synthase, encoded by CBN76071.1.
- citrate ⇌ cis-aconitate + H2O in the cytosol. citrate hydro-lyase (cis-aconitate-forming), encoded by (CBJ30630.1) or (CBN77769.1).
- H2O + cis-aconitate ⇌ D-threo-isocitrate in the cytosol. cis-aconitate hydratase, encoded by (CBJ30630.1) or (CBN77769.1).
- D-threo-isocitrate + NADP+ ⇌ 2-oxoglutarate + CO2 + NADPH in the cytosol. isocitrate dehydrogenase, encoded by CBJ26877.1.
- (S)-malate ⇌ fumarate + H2O in the cytosol. fumarase C, encoded by (CBN75550.1) or (CBJ30095.1).

Subsystem: TCA cycle VI (Helicobacter)